Zeatin biosynthesis in Acetobacter pasteurianus IFO 3283-01-42C
Subsystem of Path2Models BMID000000141666, a genome-scale metabolic model of Acetobacter pasteurianus IFO 3283-01-42C. It holds 1 reaction and 1 gene.
The model assigns no subsystems; reactions are grouped by the KEGG pathway of their KEGG reaction, so a group may be only a fragment of its pathway. Arrows are two-way because the pipeline did not curate directions.

1. delta2-isopentenyl-diphosphate:tRNA isopentenyltransferase, EC 2.5.1.75, 2.5.1.8
   Dimethylallyl diphosphate + polynucleotide ⇌ diphosphate(3-) + tRNA containing 6-isopentenyladenosine  (intracellular)
   Genes: APA42C_19280